KBase model GCF_000517605.1: Reactions with no subsystem (part 2 of 2)
Organism: Rhizobium leguminosarum bv. trifolii WSM1689
237 reactions and 259 genes.

116. 6-methyl-3-hydroxy-octanoyl-ACP hydro-lyase, EC 4.2.1.0
   6-methyl-3-hydroxy-octanoyl-ACP => H2O + 6-methyl-trans-oct-2-enoyl-ACP  (cytosol)

117. 6-methyl-trans-oct-2-enoyl-ACP:NAD+ oxidoreductase (A-specific), EC 1.3.1.0
   NADH + H+ + 6-methyl-trans-oct-2-enoyl-ACP => NAD + 6-methyl-octanoyl-ACP  (cytosol)
   Genes: RLEG3_RS22225 and RLEG3_RS03345

118. 6-methyl-octanoyl-ACP:malonyl-[acyl-carrier-protein] C-acyltransferase (decarboxylating), EC 2.3.1.0
   Malonyl-acyl-carrierprotein- + 6-methyl-octanoyl-ACP => CO2 + ACP + 8-methyl-3-oxo-decanoyl-ACP  (cytosol)
   Genes: RLEG3_RS06260 and RLEG3_RS29480 and RLEG3_RS06705 and RLEG3_RS12000 and RLEG3_RS12005 and RLEG3_RS09940

119. 8-methyl-3-oxo-decanoyl-ACP:NADP+ oxidoreductase, EC 1.1.1.0
   NADPH + H+ + 8-methyl-3-oxo-decanoyl-ACP <=> NADP + 8-methyl-3-hydroxy-decanoyl-ACP  (cytosol)
   Genes: RLEG3_RS17095 and RLEG3_RS19980 and RLEG3_RS23445 and RLEG3_RS01310 and RLEG3_RS00540 and RLEG3_RS09340 and RLEG3_RS07785 and RLEG3_RS16790 and RLEG3_RS09350 and RLEG3_RS23665 and RLEG3_RS25525 and RLEG3_RS11525 and RLEG3_RS17065 and RLEG3_RS30030 and RLEG3_RS02880 and RLEG3_RS32940 and RLEG3_RS11515 and RLEG3_RS05465 and RLEG3_RS27500 and RLEG3_RS29555 and RLEG3_RS03180 and RLEG3_RS06250 and RLEG3_RS13495

120. 8-methyl-3-hydroxy-decanoyl-ACP hydro-lyase, EC 4.2.1.0
   8-methyl-3-hydroxy-decanoyl-ACP => H2O + 8-methyl-trans-dec-2-enoyl-ACP  (cytosol)

121. 8-methyl-trans-dec-2-enoyl-ACP:NAD+ oxidoreductase (A-specific), EC 1.3.1.0
   NADH + H+ + 8-methyl-trans-dec-2-enoyl-ACP => NAD + 8-methyl-decanoyl-ACP  (cytosol)
   Genes: RLEG3_RS22225 and RLEG3_RS03345

122. 8-methyl-decanoyl-ACP:malonyl-[acyl-carrier-protein] C-acyltransferase (decarboxylating), EC 2.3.1.0
   Malonyl-acyl-carrierprotein- + 8-methyl-decanoyl-ACP => CO2 + ACP + 10-methyl-3-oxo-dodecanoyl-ACP  (cytosol)
   Genes: RLEG3_RS06260 and RLEG3_RS29480 and RLEG3_RS06705 and RLEG3_RS12000 and RLEG3_RS12005 and RLEG3_RS09940

123. 10-methyl-3-oxo-dodecanoyl-ACP:NADP+ oxidoreductase, EC 1.1.1.0
   NADPH + H+ + 10-methyl-3-oxo-dodecanoyl-ACP <=> NADP + 10-methyl-3-hydroxy-dodecanoyl-ACP  (cytosol)
   Genes: RLEG3_RS17095 and RLEG3_RS19980 and RLEG3_RS23445 and RLEG3_RS01310 and RLEG3_RS00540 and RLEG3_RS09340 and RLEG3_RS07785 and RLEG3_RS16790 and RLEG3_RS09350 and RLEG3_RS23665 and RLEG3_RS25525 and RLEG3_RS11525 and RLEG3_RS17065 and RLEG3_RS30030 and RLEG3_RS02880 and RLEG3_RS32940 and RLEG3_RS11515 and RLEG3_RS05465 and RLEG3_RS27500 and RLEG3_RS29555 and RLEG3_RS03180 and RLEG3_RS06250 and RLEG3_RS13495

124. 10-methyl-3-hydroxy-dodecanoyl-ACP hydro-lyase, EC 4.2.1.0
   10-methyl-3-hydroxy-dodecanoyl-ACP => H2O + 10-methyl-trans-dodec-2-enoyl-ACP  (cytosol)

125. 10-methyl-trans-dodec-2-enoyl-ACP:NADP+ oxidoreductase (A-specific), EC 1.3.1.0
   NADPH + H+ + 10-methyl-trans-dodec-2-enoyl-ACP => NADP + 10-methyl-dodecanoyl-ACP  (cytosol)
   Genes: RLEG3_RS00585 and RLEG3_RS00560 and RLEG3_RS17465 and RLEG3_RS17305 and RLEG3_RS16725

126. 10-methyl-dodecanoyl-ACP:malonyl-[acyl-carrier-protein] C-acyltransferase (decarboxylating), EC 2.3.1.0
   Malonyl-acyl-carrierprotein- + 10-methyl-dodecanoyl-ACP => CO2 + ACP + 12-methyl-3-oxo-tetra-decanoyl-ACP  (cytosol)
   Genes: RLEG3_RS06260 and RLEG3_RS29480 and RLEG3_RS06705 and RLEG3_RS12000 and RLEG3_RS12005 and RLEG3_RS09940

127. 12-methyl-3-oxo-tetra-decanoyl-ACP:NADP+ oxidoreductase, EC 1.1.1.0
   NADPH + H+ + 12-methyl-3-oxo-tetra-decanoyl-ACP <=> NADP + 12-methyl-3-hydroxy-tetra-decanoyl-ACP  (cytosol)
   Genes: RLEG3_RS17095 and RLEG3_RS19980 and RLEG3_RS23445 and RLEG3_RS01310 and RLEG3_RS00540 and RLEG3_RS09340 and RLEG3_RS07785 and RLEG3_RS16790 and RLEG3_RS09350 and RLEG3_RS23665 and RLEG3_RS25525 and RLEG3_RS11525 and RLEG3_RS17065 and RLEG3_RS30030 and RLEG3_RS02880 and RLEG3_RS32940 and RLEG3_RS11515 and RLEG3_RS05465 and RLEG3_RS27500 and RLEG3_RS29555 and RLEG3_RS03180 and RLEG3_RS06250 and RLEG3_RS13495

128. 12-methyl-3-hydroxy-tetra-decanoyl-ACP hydro-lyase, EC 4.2.1.0
   12-methyl-3-hydroxy-tetra-decanoyl-ACP => H2O + 12-methyl-trans-tetra-dec-2-enoyl-ACP  (cytosol)

129. 12-methyl-trans-tetra-dec-2-enoyl-ACP:NAD+ oxidoreductase (A-specific), EC 1.3.1.0
   NADH + H+ + 12-methyl-trans-tetra-dec-2-enoyl-ACP => NAD + 12-methyl-tetra-decanoyl-ACP  (cytosol)
   Genes: RLEG3_RS22225 and RLEG3_RS03345

130. 12-methyl-tetra-decanoyl-ACP:malonyl-[acyl-carrier-protein] C-acyltransferase (decarboxylating), EC 2.3.1.0
   Malonyl-acyl-carrierprotein- + 12-methyl-tetra-decanoyl-ACP => CO2 + ACP + 14-methyl-3-oxo-hexa-decanoyl-ACP  (cytosol)
   Genes: RLEG3_RS06260 and RLEG3_RS29480 and RLEG3_RS06705 and RLEG3_RS12000 and RLEG3_RS12005 and RLEG3_RS09940

131. 14-methyl-3-oxo-hexa-decanoyl-ACP:NADP+ oxidoreductase, EC 1.1.1.0
   NADPH + H+ + 14-methyl-3-oxo-hexa-decanoyl-ACP <=> NADP + 14-methyl-3-hydroxy-hexa-decanoyl-ACP  (cytosol)
   Genes: RLEG3_RS17095 and RLEG3_RS19980 and RLEG3_RS23445 and RLEG3_RS01310 and RLEG3_RS00540 and RLEG3_RS09340 and RLEG3_RS07785 and RLEG3_RS16790 and RLEG3_RS09350 and RLEG3_RS23665 and RLEG3_RS25525 and RLEG3_RS11525 and RLEG3_RS17065 and RLEG3_RS30030 and RLEG3_RS02880 and RLEG3_RS32940 and RLEG3_RS11515 and RLEG3_RS05465 and RLEG3_RS27500 and RLEG3_RS29555 and RLEG3_RS03180 and RLEG3_RS06250 and RLEG3_RS13495

132. 14-methyl-3-hydroxy-hexa-decanoyl-ACP hydro-lyase, EC 4.2.1.0
   14-methyl-3-hydroxy-hexa-decanoyl-ACP => H2O + 14-methyl-trans-hexa-dec-2-enoyl-ACP  (cytosol)

133. 14-methyl-trans-hexa-dec-2-enoyl-ACP:NADP+ oxidoreductase (A-specific), EC 1.3.1.0
   NADPH + H+ + 14-methyl-trans-hexa-dec-2-enoyl-ACP => NADP + 14-methyl-hexa-decanoyl-ACP  (cytosol)
   Genes: RLEG3_RS00585 and RLEG3_RS00560 and RLEG3_RS17465 and RLEG3_RS17305 and RLEG3_RS16725

134. 14-methyl-trans-hexa-dec-2-enoyl-ACP:NAD+ oxidoreductase (A-specific), EC 1.3.1.0
   NADH + H+ + 14-methyl-trans-hexa-dec-2-enoyl-ACP => NAD + 14-methyl-hexa-decanoyl-ACP  (cytosol)
   Genes: RLEG3_RS22225 and RLEG3_RS03345

135. 12-methyl-trans-tetra-dec-2-enoyl-ACP:NADP+ oxidoreductase (A-specific), EC 1.3.1.0
   NADPH + H+ + 12-methyl-trans-tetra-dec-2-enoyl-ACP => NADP + 12-methyl-tetra-decanoyl-ACP  (cytosol)
   Genes: RLEG3_RS00585 and RLEG3_RS00560 and RLEG3_RS17465 and RLEG3_RS17305 and RLEG3_RS16725

136. 10-methyl-trans-dodec-2-enoyl-ACP:NAD+ oxidoreductase (A-specific), EC 1.3.1.0
   NADH + H+ + 10-methyl-trans-dodec-2-enoyl-ACP => NAD + 10-methyl-dodecanoyl-ACP  (cytosol)
   Genes: RLEG3_RS22225 and RLEG3_RS03345

137. 8-methyl-trans-dec-2-enoyl-ACP:NADP+ oxidoreductase (A-specific), EC 1.3.1.0
   NADPH + H+ + 8-methyl-trans-dec-2-enoyl-ACP => NADP + 8-methyl-decanoyl-ACP  (cytosol)
   Genes: RLEG3_RS00585 and RLEG3_RS00560 and RLEG3_RS17465 and RLEG3_RS17305 and RLEG3_RS16725

138. 6-methyl-trans-oct-2-enoyl-ACP:NADP+ oxidoreductase (A-specific), EC 1.3.1.0
   NADPH + H+ + 6-methyl-trans-oct-2-enoyl-ACP => NADP + 6-methyl-octanoyl-ACP  (cytosol)
   Genes: RLEG3_RS00585 and RLEG3_RS00560 and RLEG3_RS17465 and RLEG3_RS17305 and RLEG3_RS16725

139. 4-methyl-trans-hex-2-enoyl-ACP:NAD+ oxidoreductase (A-specific), EC 1.3.1.0
   NADH + H+ + 4-methyl-trans-hex-2-enoyl-ACP => NAD + 4-methyl-hexanoyl-ACP  (cytosol)
   Genes: RLEG3_RS22225 and RLEG3_RS03345

140. citrate hydroxymutase, EC 4.2.1.3
   Citrate <=> Isocitrate  (cytosol)
   Genes: RLEG3_RS20480
   KEGG R01324

141. (S,S)-Butane-2,3-diol:NAD+ oxidoreductase
   NAD + (S,S)-2,3-Butanediol <=> NADH + H+ + (S)-Acetoin  (cytosol)
   Genes: RLEG3_RS29620

142. DNA replication
   => DNA replication  (cytosol)
   Genes: RLEG3_RS07210 and RLEG3_RS10235 and RLEG3_RS06465 and RLEG3_RS08560 and RLEG3_RS22310 and RLEG3_RS14225 and RLEG3_RS20055 and RLEG3_RS00005 and RLEG3_RS08565 and RLEG3_RS10435 and RLEG3_RS21515 and RLEG3_RS09885 and RLEG3_RS06520 and RLEG3_RS23310 and RLEG3_RS09895 and RLEG3_RS21415 and RLEG3_RS14825 and RLEG3_RS03690 and RLEG3_RS07150 and RLEG3_RS14150

143. aminopeptidase, EC 3.4.13.18
   H2O + gly-asp-L <=> Glycine + L-Aspartate  (cytosol)
   Genes: (RLEG3_RS08690 and RLEG3_RS15585) or RLEG3_RS06315 or RLEG3_RS05685 or RLEG3_RS17160 or RLEG3_RS22750 or RLEG3_RS17160

144. Gly-Phe aminopeptidase, EC 3.4.11.2
   H2O + Gly-Phe <=> Glycine + L-Phenylalanine  (cytosol)
   Genes: (RLEG3_RS08690 and RLEG3_RS15585) or RLEG3_RS06315 or RLEG3_RS05685 or RLEG3_RS17160 or RLEG3_RS22750 or RLEG3_RS17160

145. aminopeptidase, EC 3.4.13.18
   H2O + L-alanylglycine <=> Glycine + L-Alanine  (cytosol)
   Genes: (RLEG3_RS08690 and RLEG3_RS15585) or RLEG3_RS06315 or RLEG3_RS05685 or RLEG3_RS17160 or RLEG3_RS22750 or RLEG3_RS17160

146. Gly-Try aminopeptidase, EC 3.4.11.2
   H2O + Gly-Tyr <=> Glycine + L-Tyrosine  (cytosol)
   Genes: (RLEG3_RS08690 and RLEG3_RS15585) or RLEG3_RS06315 or RLEG3_RS05685 or RLEG3_RS17160 or RLEG3_RS22750 or RLEG3_RS17160

147. aminopeptidase, EC 3.4.13.18
   H2O + Gly-Gln <=> Glycine + L-Glutamine  (cytosol)
   Genes: (RLEG3_RS08690 and RLEG3_RS15585) or RLEG3_RS06315 or RLEG3_RS05685 or RLEG3_RS17160 or RLEG3_RS22750 or RLEG3_RS17160

148. Gly-Cys aminopeptidase, EC 3.4.11.2
   H2O + Gly-Cys <=> Glycine + L-Cysteine  (cytosol)
   Genes: (RLEG3_RS08690 and RLEG3_RS15585) or RLEG3_RS06315 or RLEG3_RS05685 or RLEG3_RS17160 or RLEG3_RS22750 or RLEG3_RS17160

149. methionyl aminopeptidase
   H2O + gly-glu-L <=> L-Glutamate + Glycine  (cytosol)
   Genes: (RLEG3_RS08690 and RLEG3_RS15585) or RLEG3_RS06315 or RLEG3_RS05685 or RLEG3_RS17160 or RLEG3_RS22750 or RLEG3_RS17160

150. 10-Formyltetrahydrofolate:L-glutamate ligase (ADP-forming), EC 6.3.2.12, 6.3.2.17
   ATP + L-Glutamate + 10-Formyltetrahydrofolate => ADP + Phosphate + H+ + 10-Formyl-THF-L-glutamate  (cytosol)
   Genes: RLEG3_RS21575
   KEGG R01654

151. methionyl aminopeptidase
   H2O + ala-L-glu-L <=> L-Glutamate + L-Alanine  (cytosol)
   Genes: (RLEG3_RS08690 and RLEG3_RS15585) or RLEG3_RS06315 or RLEG3_RS05685 or RLEG3_RS17160 or RLEG3_RS22750 or RLEG3_RS17160

152. 4-Hydroxy-L-glutamate:2-oxoglutarate aminotransferase, EC 2.6.1.23
   2-Oxoglutarate + 4-Hydroxy-L-glutamate <=> L-Glutamate + 4-Hydroxy-2-oxoglutarate  (cytosol)
   Genes: RLEG3_RS25355 and RLEG3_RS14995 and RLEG3_RS05555 and RLEG3_RS31560 and RLEG3_RS32760 and RLEG3_RS30840 and RLEG3_RS31250 and RLEG3_RS13990 and RLEG3_RS10985 and RLEG3_RS08830
   KEGG R03266

153. gamma-glutamyltranspeptidase family protein, EC 2.3.2.2
   L-Glutamate + H+ + L-3-Cyanoalanine => H2O + CO2 + gamma-Glutamyl-3-aminopropiononitrile  (cytosol)
   Genes: RLEG3_RS18255 and RLEG3_RS20715 and RLEG3_RS23890

154. methionyl aminopeptidase
   H2O + ala-L-Thr-L <=> L-Alanine + L-Threonine  (cytosol)
   Genes: (RLEG3_RS08690 and RLEG3_RS15585) or RLEG3_RS06315 or RLEG3_RS05685 or RLEG3_RS17160 or RLEG3_RS22750 or RLEG3_RS17160

155. aminopeptidase, EC 3.4.13.18
   H2O + Ala-Gln <=> L-Alanine + L-Glutamine  (cytosol)
   Genes: (RLEG3_RS08690 and RLEG3_RS15585) or RLEG3_RS06315 or RLEG3_RS05685 or RLEG3_RS17160 or RLEG3_RS22750 or RLEG3_RS17160

156. aminopeptidase, EC 3.4.13.18
   H2O + ala-L-asp-L <=> L-Alanine + L-Aspartate  (cytosol)
   Genes: (RLEG3_RS08690 and RLEG3_RS15585) or RLEG3_RS06315 or RLEG3_RS05685 or RLEG3_RS17160 or RLEG3_RS22750 or RLEG3_RS17160

157. aminopeptidase, EC 3.4.13.18
   H2O + Ala-His <=> L-Alanine + L-Histidine  (cytosol)
   Genes: (RLEG3_RS08690 and RLEG3_RS15585) or RLEG3_RS06315 or RLEG3_RS05685 or RLEG3_RS17160 or RLEG3_RS22750 or RLEG3_RS17160

158. methionyl aminopeptidase
   H2O + H+ + met-L-ala-L <=> L-Alanine + L-Methionine  (cytosol)
   Genes: (RLEG3_RS08690 and RLEG3_RS15585) or RLEG3_RS06315 or RLEG3_RS05685 or RLEG3_RS17160 or RLEG3_RS22750 or RLEG3_RS17160

159. aminopeptidase, EC 3.4.13.18
   H2O + Gly-Met <=> Glycine + L-Methionine  (cytosol)
   Genes: (RLEG3_RS08690 and RLEG3_RS15585) or RLEG3_RS06315 or RLEG3_RS05685 or RLEG3_RS17160 or RLEG3_RS22750 or RLEG3_RS17160

160. Gly-Leu aminopeptidase, EC 3.4.11.2
   H2O + Gly-Leu <=> Glycine + L-Leucine  (cytosol)
   Genes: (RLEG3_RS08690 and RLEG3_RS15585) or RLEG3_RS06315 or RLEG3_RS05685 or RLEG3_RS17160 or RLEG3_RS22750 or RLEG3_RS17160

161. methionyl aminopeptidase
   H2O + gly-asn-L <=> Glycine + L-Asparagine  (cytosol)
   Genes: (RLEG3_RS08690 and RLEG3_RS15585) or RLEG3_RS06315 or RLEG3_RS05685 or RLEG3_RS17160 or RLEG3_RS22750 or RLEG3_RS17160

162. L-phenylalanine,tetrahydrobiopterin:oxygen oxidoreductase(4-hydroxylating), EC 1.14.16.1
   O2 + L-Phenylalanine + Tetrahydrobiopterin => L-Tyrosine + 4a-Hydroxytetrahydrobiopterin  (cytosol)
   Genes: RLEG3_RS07815
   KEGG R07211

163. 4a-hydroxytetrahydrobiopterin hydro-lyase, EC 4.2.1.96
   4a-Hydroxytetrahydrobiopterin <=> H2O + Dihydrobiopterin  (cytosol)
   Genes: RLEG3_RS20430
   KEGG R04734

164. 14-methyl-trans-pentadec-2-enoyl-ACP:NADP+ oxidoreductase (A-specific), EC 1.3.1.0
   NADPH + H+ + 14-methyl-trans-pentadec-2-enoyl-ACP => NADP + 14-methyl-pentadecanoyl-ACP  (cytosol)
   Genes: RLEG3_RS00585 and RLEG3_RS00560 and RLEG3_RS17465 and RLEG3_RS17305 and RLEG3_RS16725

165. 10-methyl-trans-undec-2-enoyl-ACP:NADP+ oxidoreductase (A-specific), EC 1.3.1.0
   NADPH + H+ + 10-methyl-trans-undec-2-enoyl-ACP => NADP + 10-methyl-undecanoyl-ACP  (cytosol)
   Genes: RLEG3_RS00585 and RLEG3_RS00560 and RLEG3_RS17465 and RLEG3_RS17305 and RLEG3_RS16725

166. 10-methyl-undecanoyl-ACP:malonyl-[acyl-carrier-protein] C-acyltransferase (decarboxylating), EC 2.3.1.0
   Malonyl-acyl-carrierprotein- + 10-methyl-undecanoyl-ACP => CO2 + ACP + 12-methyl-3-oxo-tridecanoyl-ACP  (cytosol)
   Genes: RLEG3_RS06260 and RLEG3_RS29480 and RLEG3_RS06705 and RLEG3_RS12000 and RLEG3_RS12005 and RLEG3_RS09940

167. 12-methyl-3-oxo-tridecanoyl-ACP:NADP+ oxidoreductase, EC 1.1.1.0
   NADPH + H+ + 12-methyl-3-oxo-tridecanoyl-ACP <=> NADP + 12-methyl-3-hydroxy-tridecanoyl-ACP  (cytosol)
   Genes: RLEG3_RS17095 and RLEG3_RS19980 and RLEG3_RS23445 and RLEG3_RS01310 and RLEG3_RS00540 and RLEG3_RS09340 and RLEG3_RS07785 and RLEG3_RS16790 and RLEG3_RS09350 and RLEG3_RS23665 and RLEG3_RS25525 and RLEG3_RS11525 and RLEG3_RS17065 and RLEG3_RS30030 and RLEG3_RS02880 and RLEG3_RS32940 and RLEG3_RS11515 and RLEG3_RS05465 and RLEG3_RS27500 and RLEG3_RS29555 and RLEG3_RS03180 and RLEG3_RS06250 and RLEG3_RS13495

168. NAD kinase (dTTP), EC 2.7.1.23
   NAD + TTP <=> NADP + H+ + dTDP  (cytosol)
   Genes: RLEG3_RS07275

169. methionyl aminopeptidase
   H2O + gly-pro-L => Glycine + L-Proline  (cytosol)
   Genes: (RLEG3_RS08690 and RLEG3_RS15585) or RLEG3_RS06315 or RLEG3_RS05685 or RLEG3_RS17160 or RLEG3_RS22750 or RLEG3_RS17160

170. (S)-2-methylbutanoyl-CoA:oxygen 2,3-oxidoreductase, EC 1.3.99.2
   O2 + 2 2-Methylbutyryl-CoA => 2 H2O + 2 Tiglyl-CoA  (cytosol)
   Genes: RLEG3_RS31505 and RLEG3_RS30625

171. FACOAL150(anteiso), EC 6.2.1.3
   ATP + CoA + fa4 => PPi + AMP + fa4coa  (cytosol)
   Genes: RLEG3_RS24550 and RLEG3_RS24075 and RLEG3_RS00710 and RLEG3_RS03270 and RLEG3_RS03830

172. 8-methyl-trans-non-2-enoyl-ACP:NADP+ oxidoreductase (A-specific), EC 1.3.1.0
   NADPH + H+ + 8-methyl-trans-non-2-enoyl-ACP => NADP + 8-methyl-nonanoyl-ACP  (cytosol)
   Genes: RLEG3_RS00585 and RLEG3_RS00560 and RLEG3_RS17465 and RLEG3_RS17305 and RLEG3_RS16725

173. 8-methyl-nonanoyl-ACP:malonyl-[acyl-carrier-protein] C-acyltransferase (decarboxylating), EC 2.3.1.0
   Malonyl-acyl-carrierprotein- + 8-methyl-nonanoyl-ACP => CO2 + ACP + 10-methyl-3-oxo-undecanoyl-ACP  (cytosol)
   Genes: RLEG3_RS06260 and RLEG3_RS29480 and RLEG3_RS06705 and RLEG3_RS12000 and RLEG3_RS12005 and RLEG3_RS09940

174. 10-methyl-3-oxo-undecanoyl-ACP:NADP+ oxidoreductase, EC 1.1.1.0
   NADPH + H+ + 10-methyl-3-oxo-undecanoyl-ACP <=> NADP + 10-methyl-3-hydroxy-undecanoyl-ACP  (cytosol)
   Genes: RLEG3_RS17095 and RLEG3_RS19980 and RLEG3_RS23445 and RLEG3_RS01310 and RLEG3_RS00540 and RLEG3_RS09340 and RLEG3_RS07785 and RLEG3_RS16790 and RLEG3_RS09350 and RLEG3_RS23665 and RLEG3_RS25525 and RLEG3_RS11525 and RLEG3_RS17065 and RLEG3_RS30030 and RLEG3_RS02880 and RLEG3_RS32940 and RLEG3_RS11515 and RLEG3_RS05465 and RLEG3_RS27500 and RLEG3_RS29555 and RLEG3_RS03180 and RLEG3_RS06250 and RLEG3_RS13495

175. 6-methyl-trans-hept-2-enoyl-ACP:NADP+ oxidoreductase (A-specific), EC 1.3.1.0
   NADPH + H+ + 6-methyl-trans-hept-2-enoyl-ACP => NADP + 6-methyl-heptanoyl-ACP  (cytosol)
   Genes: RLEG3_RS00585 and RLEG3_RS00560 and RLEG3_RS17465 and RLEG3_RS17305 and RLEG3_RS16725

176. 6-methyl-heptanoyl-ACP:malonyl-[acyl-carrier-protein] C-acyltransferase (decarboxylating), EC 2.3.1.0
   Malonyl-acyl-carrierprotein- + 6-methyl-heptanoyl-ACP => CO2 + ACP + 8-methyl-3-oxo-nonanoyl-ACP  (cytosol)
   Genes: RLEG3_RS06260 and RLEG3_RS29480 and RLEG3_RS06705 and RLEG3_RS12000 and RLEG3_RS12005 and RLEG3_RS09940

177. 8-methyl-3-oxo-nonanoyl-ACP:NADP+ oxidoreductase, EC 1.1.1.0
   NADPH + H+ + 8-methyl-3-oxo-nonanoyl-ACP <=> NADP + 8-methyl-3-hydroxy-nonanoyl-ACP  (cytosol)
   Genes: RLEG3_RS17095 and RLEG3_RS19980 and RLEG3_RS23445 and RLEG3_RS01310 and RLEG3_RS00540 and RLEG3_RS09340 and RLEG3_RS07785 and RLEG3_RS16790 and RLEG3_RS09350 and RLEG3_RS23665 and RLEG3_RS25525 and RLEG3_RS11525 and RLEG3_RS17065 and RLEG3_RS30030 and RLEG3_RS02880 and RLEG3_RS32940 and RLEG3_RS11515 and RLEG3_RS05465 and RLEG3_RS27500 and RLEG3_RS29555 and RLEG3_RS03180 and RLEG3_RS06250 and RLEG3_RS13495

178. NCAIR synthetase and NCAIR mutase
   ATP + H2CO3 + AIR => ADP + Phosphate + H+ + 5'-Phosphoribosyl-4-carboxy-5-aminoimidazole  (cytosol)
   Genes: RLEG3_RS18220 and RLEG3_RS18225

179. FMN-dependent monooxygenase (hexanesulfonate)
   O2 + FMNH2 + hexanesulfonate => H2O + FMN + H+ + Sulfite + hexanal  (cytosol)
   Genes: RLEG3_RS11740 and RLEG3_RS31375

180. 14-methyl-trans-pentadec-2-enoyl-ACP:NAD+ oxidoreductase (A-specific), EC 1.3.1.0
   NADH + H+ + 14-methyl-trans-pentadec-2-enoyl-ACP => NAD + 14-methyl-pentadecanoyl-ACP  (cytosol)
   Genes: RLEG3_RS22225 and RLEG3_RS03345

181. Acetyl-CoA:carbon-dioxide ligase (ADP-forming), EC 6.4.1.2
   Acetyl-CoA + Carboxybiotin-carboxyl-carrier protein => Malonyl-CoA + Holo-[carboxylase]  (cytosol)
   Genes: RLEG3_RS21570 and RLEG3_RS19780
   KEGG R04386

182. 10-methyl-trans-undec-2-enoyl-ACP:NAD+ oxidoreductase (A-specific), EC 1.3.1.0
   NADH + H+ + 10-methyl-trans-undec-2-enoyl-ACP => NAD + 10-methyl-undecanoyl-ACP  (cytosol)
   Genes: RLEG3_RS22225 and RLEG3_RS03345

183. 6-methyl-trans-hept-2-enoyl-ACP:NAD+ oxidoreductase (A-specific), EC 1.3.1.0
   NADH + H+ + 6-methyl-trans-hept-2-enoyl-ACP => NAD + 6-methyl-heptanoyl-ACP  (cytosol)
   Genes: RLEG3_RS22225 and RLEG3_RS03345

184. guanylate kinase (GMP:dATP)
   H+ + dATP + GMP <=> GDP + dADP  (cytosol)
   Genes: RLEG3_RS06275 and RLEG3_RS22455

185. Isomaltose 6-alpha-D-glucanohydrolase, EC 3.2.1.10
   H2O + Brachiose => 2 D-Glucose  (cytosol)
   Genes: RLEG3_RS16360

186. D-glucose aldose-ketose-isomerase, EC 5.3.1.5
   D-Glucose <=> D-Fructose  (cytosol)
   Genes: RLEG3_RS18890
   KEGG R00307

187. ATP:D-fructose 6-phosphotransferase, EC 2.7.1.1, 2.7.1.4
   ATP + D-Fructose <=> ADP + H+ + D-fructose-6-phosphate  (cytosol)
   Genes: RLEG3_RS22360 and RLEG3_RS00695 and RLEG3_RS01350
   KEGG R00760

188. D-mannose-6-phosphate aldose-ketose-isomerase, EC 5.3.1.8
   D-mannose-6-phosphate <=> D-fructose-6-phosphate  (cytosol)
   Genes: RLEG3_RS01120 and RLEG3_RS31870
   KEGG R00772

189. D-glucose-6-phosphate aldose-ketose-isomerase, EC 5.3.1.9
   D-glucose-6-phosphate <=> D-fructose-6-phosphate  (cytosol)
   Genes: RLEG3_RS00705
   KEGG R00771

190. beta-glucosidase (methyl-alpha-D-glucoside), EC 3.2.1.21
   H2O + alpha-Methyl-D-glucoside <=> D-Glucose + Methanol  (cytosol)
   Genes: RLEG3_RS23950

191. beta-glucosidase, EC 3.2.1.21
   H2O + beta-Methylglucoside <=> D-Glucose + Methanol  (cytosol)
   Genes: RLEG3_RS23950

192. RNA transcription
   => RNA transcription  (cytosol)
   Genes: RLEG3_RS07510 and RLEG3_RS14800 and RLEG3_RS30185 and RLEG3_RS20560 and RLEG3_RS06010 and RLEG3_RS07355 and RLEG3_RS15265 and RLEG3_RS07350 and RLEG3_RS00420 and RLEG3_RS22270

193. alpha-N-arabinofuranosidase, EC 3.2.1.55
   2 H2O + Arabinan => 3 L-Arabinose  (cytosol)
   Genes: RLEG3_RS28805

194. Ferrocytochrome-c:oxygen oxidoreductase, EC 1.7.2.1, 1.9.3.1
   O2 + 4 H+ + 4 Cytochrome c2+ <=> 2 H2O + 4 Cytochrome c3+  (cytosol)
   Genes: RLEG3_RS12990 or (RLEG3_RS09430 and RLEG3_RS03395) or RLEG3_RS29145 or RLEG3_RS12985 or RLEG3_RS12995 or RLEG3_RS18700 or (RLEG3_RS03400 and RLEG3_RS09425) or RLEG3_RS12980 or RLEG3_RS29150 or RLEG3_RS29155 or RLEG3_RS29160 or (RLEG3_RS03420 and RLEG3_RS09425)
   KEGG R00081

195. aldehyde dehydrogenase (aminoacetaldehyde, NAD)
   H2O + NAD + Aminoacetaldehyde => NADH + Glycine + 2 H+  (cytosol)
   Genes: RLEG3_RS25035 and RLEG3_RS30945 and RLEG3_RS19305 and RLEG3_RS14480 and RLEG3_RS11620 and RLEG3_RS23190

196. aminopeptidase, EC 3.4.13.18
   H2O + Ala-Leu => L-Alanine + L-Leucine  (cytosol)
   Genes: (RLEG3_RS08690 and RLEG3_RS15585) or RLEG3_RS06315 or RLEG3_RS05685 or RLEG3_RS17160 or RLEG3_RS22750 or RLEG3_RS17160

197. FACOAL170(anteiso), EC 6.2.1.3
   ATP + CoA + fa12 => PPi + AMP + fa12coa  (cytosol)
   Genes: RLEG3_RS24550 and RLEG3_RS24075 and RLEG3_RS00710 and RLEG3_RS03270 and RLEG3_RS03830

198. 2-octaprenyl-6-methoxyphenol hydroxylase
   O2 + 2-Octaprenyl-6-methoxyphenol => H2O + 2-Octaprenyl-6-methoxy-1,4-benzoquinone  (cytosol)
   Genes: RLEG3_RS20635 and RLEG3_RS09315

199. Protein biosynthesis
   => Protein biosynthesis  (cytosol)
   Genes: RLEG3_RS07435 and RLEG3_RS07400 and RLEG3_RS07365 and RLEG3_RS07410 and RLEG3_RS11115 and RLEG3_RS06215 and RLEG3_RS07345 and RLEG3_RS18935 and RLEG3_RS07445 and RLEG3_RS10220 and RLEG3_RS07335 and RLEG3_RS07415 and RLEG3_RS07440 and RLEG3_RS11915 and RLEG3_RS08545 and RLEG3_RS07430 and RLEG3_RS19715 and RLEG3_RS03280 and RLEG3_RS20945 and RLEG3_RS07460 and RLEG3_RS23520 and RLEG3_RS08585 and RLEG3_RS08720 and RLEG3_RS07405 and RLEG3_RS22240 and RLEG3_RS07420 and RLEG3_RS07340 and RLEG3_RS06500 and RLEG3_RS07385 and RLEG3_RS03005 and RLEG3_RS31145 and RLEG3_RS09065 and RLEG3_RS02625 and RLEG3_RS07475 and RLEG3_RS00310 and RLEG3_RS18930 and RLEG3_RS08510 and RLEG3_RS07455 and RLEG3_RS22990 and RLEG3_RS03055 and RLEG3_RS06230 and RLEG3_RS22995 and RLEG3_RS07395 and RLEG3_RS21145 and RLEG3_RS08755 and RLEG3_RS06170 and RLEG3_RS00135 and RLEG3_RS07425 and RLEG3_RS02685 and RLEG3_RS07450 and RLEG3_RS07505 and RLEG3_RS07480 and RLEG3_RS18665 and RLEG3_RS10855 and RLEG3_RS07390 and RLEG3_RS21150 and RLEG3_RS17815 and RLEG3_RS23000 and RLEG3_RS07190 and RLEG3_RS07465 and RLEG3_RS08725 and RLEG3_RS00425 and RLEG3_RS22985 and RLEG3_RS18230 and RLEG3_RS29245 and RLEG3_RS20565 and RLEG3_RS10495 and RLEG3_RS07370 and RLEG3_RS18085 and RLEG3_RS20550 and RLEG3_RS21405 and RLEG3_RS07470 and RLEG3_RS06885 and RLEG3_RS06890 and RLEG3_RS04975 and RLEG3_RS07515 and RLEG3_RS11055 and RLEG3_RS07500 and RLEG3_RS07485 and RLEG3_RS06225

200. Octodecanoyl-ACP:NADP+ oxidoreductase (A-specific), EC 1.3.1.0
   NADPH + H+ + trans-Octodec-2-enoyl-ACP => NADP + Octodecanoyl-ACP  (cytosol)
   Genes: RLEG3_RS00585 and RLEG3_RS00560 and RLEG3_RS17465 and RLEG3_RS17305 and RLEG3_RS16725

201. 4-methyl-trans-pent-2-enoyl-ACP:NADP+ oxidoreductase (A-specific), EC 1.3.1.0
   NADPH + H+ + 4-methyl-trans-pent-2-enoyl-ACP => NADP + 4-methyl-pentanoyl-ACP  (cytosol)
   Genes: RLEG3_RS00585 and RLEG3_RS00560 and RLEG3_RS17465 and RLEG3_RS17305 and RLEG3_RS16725

202. 4-methyl-pentanoyl-ACP:malonyl-[acyl-carrier-protein] C-acyltransferase (decarboxylating), EC 2.3.1.0
   Malonyl-acyl-carrierprotein- + 4-methyl-pentanoyl-ACP => CO2 + ACP + 6-methyl-3-oxo-heptanoyl-ACP  (cytosol)
   Genes: RLEG3_RS06260 and RLEG3_RS29480 and RLEG3_RS06705 and RLEG3_RS12000 and RLEG3_RS12005 and RLEG3_RS09940

203. 6-methyl-3-oxo-heptanoyl-ACP:NADP+ oxidoreductase, EC 1.1.1.0
   NADPH + H+ + 6-methyl-3-oxo-heptanoyl-ACP <=> NADP + 6-methyl-3-hydroxy-heptanoyl-ACP  (cytosol)
   Genes: RLEG3_RS17095 and RLEG3_RS19980 and RLEG3_RS23445 and RLEG3_RS01310 and RLEG3_RS00540 and RLEG3_RS09340 and RLEG3_RS07785 and RLEG3_RS16790 and RLEG3_RS09350 and RLEG3_RS23665 and RLEG3_RS25525 and RLEG3_RS11525 and RLEG3_RS17065 and RLEG3_RS30030 and RLEG3_RS02880 and RLEG3_RS32940 and RLEG3_RS11515 and RLEG3_RS05465 and RLEG3_RS27500 and RLEG3_RS29555 and RLEG3_RS03180 and RLEG3_RS06250 and RLEG3_RS13495

204. 12-methyl-trans-tridec-2-enoyl-ACP:NADP+ oxidoreductase (A-specific), EC 1.3.1.0
   NADPH + H+ + 12-methyl-trans-tridec-2-enoyl-ACP => NADP + 12-methyl-tridecanoyl-ACP  (cytosol)
   Genes: RLEG3_RS00585 and RLEG3_RS00560 and RLEG3_RS17465 and RLEG3_RS17305 and RLEG3_RS16725

205. 12-methyl-tridecanoyl-ACP:malonyl-[acyl-carrier-protein] C-acyltransferase (decarboxylating), EC 2.3.1.0
   Malonyl-acyl-carrierprotein- + 12-methyl-tridecanoyl-ACP => CO2 + ACP + 14-methyl-3-oxo-pentadecanoyl-ACP  (cytosol)
   Genes: RLEG3_RS06260 and RLEG3_RS29480 and RLEG3_RS06705 and RLEG3_RS12000 and RLEG3_RS12005 and RLEG3_RS09940

206. 14-methyl-3-oxo-pentadecanoyl-ACP:NADP+ oxidoreductase, EC 1.1.1.0
   NADPH + H+ + 14-methyl-3-oxo-pentadecanoyl-ACP <=> NADP + 14-methyl-3-hydroxy-pentadecanoyl-ACP  (cytosol)
   Genes: RLEG3_RS17095 and RLEG3_RS19980 and RLEG3_RS23445 and RLEG3_RS01310 and RLEG3_RS00540 and RLEG3_RS09340 and RLEG3_RS07785 and RLEG3_RS16790 and RLEG3_RS09350 and RLEG3_RS23665 and RLEG3_RS25525 and RLEG3_RS11525 and RLEG3_RS17065 and RLEG3_RS30030 and RLEG3_RS02880 and RLEG3_RS32940 and RLEG3_RS11515 and RLEG3_RS05465 and RLEG3_RS27500 and RLEG3_RS29555 and RLEG3_RS03180 and RLEG3_RS06250 and RLEG3_RS13495

207. Adenosine 3',5'-bisphosphate 3'-phosphohydrolase, EC 3.1.3.7
   H2O + Adenosine 3-5-bisphosphate => Phosphate + AMP  (cytosol)
   Genes: RLEG3_RS16590
   KEGG R00188

208. FMNH2-dependent monooxygenase (butanesulfonate), EC 1.14.14.5
   O2 + FMNH2 + butanesulfonate => H2O + FMN + H+ + Sulfite + Butanal  (cytosol)
   Genes: RLEG3_RS11740 and RLEG3_RS31375

209. Maltodextrin glucosidase (dextrin)
   5 H2O + Dextrin => 6 D-Glucose  (cytosol)
   Genes: RLEG3_RS16360

210. 2-Acetolactate methylmutase, EC 5.4.99.3
   ALCTT <=> 2-Oxo-3-hydroxyisovalerate  (cytosol)
   Genes: RLEG3_RS13765
   KEGG R03052

211. 3-Oxooctodecanoyl-ACP:malonyl-[acyl-carrier-protein] C-acyltransferase (decarboxylating), EC 2.3.1.0
   hexadecanoyl-acp + Malonyl-acyl-carrierprotein- => CO2 + ACP + 3-Oxooctodecanoyl-ACP  (cytosol)
   Genes: RLEG3_RS06260 and RLEG3_RS29480 and RLEG3_RS06705 and RLEG3_RS12000 and RLEG3_RS12005 and RLEG3_RS09940

212. 3-Hydroxyoctodecanoyl-ACP:NADP+ oxidoreductase, EC 1.1.1.0
   NADPH + H+ + 3-Oxooctodecanoyl-ACP <=> NADP + 3-Hydroxyoctodecanoyl-ACP  (cytosol)
   Genes: RLEG3_RS17095 and RLEG3_RS19980 and RLEG3_RS23445 and RLEG3_RS01310 and RLEG3_RS00540 and RLEG3_RS09340 and RLEG3_RS07785 and RLEG3_RS16790 and RLEG3_RS09350 and RLEG3_RS23665 and RLEG3_RS25525 and RLEG3_RS11525 and RLEG3_RS17065 and RLEG3_RS30030 and RLEG3_RS02880 and RLEG3_RS32940 and RLEG3_RS11515 and RLEG3_RS05465 and RLEG3_RS27500 and RLEG3_RS29555 and RLEG3_RS03180 and RLEG3_RS06250 and RLEG3_RS13495

213. rxn04132
   H2O + 5-Hydroxyisourate => CO2 + H+ + (R)-Allantoin  (cytosol)
   KEGG R06063

214. ATP:5-dehydro-2-deoxy-D-gluconate 6-phosphotransferase
   ATP + DKH <=> ADP + H+ + DKHP  (cytosol)
   Genes: RLEG3_RS05930 and RLEG3_RS30700 and RLEG3_RS05915

215. FACOAL140(ISO), EC 6.2.1.3
   ATP + CoA + fa1 => PPi + AMP + fa1coa  (cytosol)
   Genes: RLEG3_RS24550 and RLEG3_RS24075 and RLEG3_RS00710 and RLEG3_RS03270 and RLEG3_RS03830

216. 4-methyl-trans-pent-2-enoyl-ACP:NAD+ oxidoreductase (A-specific), EC 1.3.1.0
   NADH + H+ + 4-methyl-trans-pent-2-enoyl-ACP => NAD + 4-methyl-pentanoyl-ACP  (cytosol)
   Genes: RLEG3_RS22225 and RLEG3_RS03345

217. 12-methyl-trans-tridec-2-enoyl-ACP:NAD+ oxidoreductase (A-specific), EC 1.3.1.0
   NADH + H+ + 12-methyl-trans-tridec-2-enoyl-ACP => NAD + 12-methyl-tridecanoyl-ACP  (cytosol)
   Genes: RLEG3_RS22225 and RLEG3_RS03345

218. peptide-methionine:thioredoxin-disulfide S-oxidoreductase, EC 1.8.4.12
   H2O + trdox + Peptide-L-methionine <=> trdrd + Peptide-L-methionine (R)-S-oxide  (cytosol)
   Genes: RLEG3_RS19295 and RLEG3_RS05335
   KEGG R07607

219. Glycerone phosphate phosphohydrolase (alkaline optimum), EC 3.1.3.1, 3.1.3.2
   H2O + Glycerone-phosphate => Phosphate + Glycerone  (cytosol)
   Genes: RLEG3_RS06975
   KEGG R01010

220. glycerol-3-phosphate: acyl-coa acyltransferase (16:0), EC 2.3.1.15
   H+ + Glycerol-3-phosphate + Palmitoyl-CoA => CoA + 1-hexadecanoyl-sn-glycerol 3-phosphate  (cytosol)
   Genes: RLEG3_RS06700 and RLEG3_RS07220

221. palmitoyl-1-acylglycerol-3-phosphate O-acyltransferase, EC 2.3.1.51
   Palmitoyl-CoA + 1-hexadecanoyl-sn-glycerol 3-phosphate => CoA + 1,2-dihexadecanoyl-sn-glycerol 3-phosphate  (cytosol)
   Genes: RLEG3_RS19660 and RLEG3_RS32985 and RLEG3_RS00105

222. FACOAL170(ISO), EC 6.2.1.3
   ATP + CoA + fa11 => PPi + AMP + fa11coa  (cytosol)
   Genes: RLEG3_RS24550 and RLEG3_RS24075 and RLEG3_RS00710 and RLEG3_RS03270 and RLEG3_RS03830

223. FACOAL150(ISO), EC 6.2.1.3
   ATP + CoA + fa3 => PPi + AMP + fa3coa  (cytosol)
   Genes: RLEG3_RS24550 and RLEG3_RS24075 and RLEG3_RS00710 and RLEG3_RS03270 and RLEG3_RS03830

224. Dihydrolipoamide:NAD+ oxidoreductase, EC 1.8.1.4
   NAD + Dihydrolipoamide <=> NADH + H+ + Lipoamide  (cytosol)
   Genes: RLEG3_RS30605 or RLEG3_RS20135 or RLEG3_RS09190
   KEGG R01698

225. 8-methyl-trans-non-2-enoyl-ACP:NAD+ oxidoreductase (A-specific), EC 1.3.1.0
   NADH + H+ + 8-methyl-trans-non-2-enoyl-ACP => NAD + 8-methyl-nonanoyl-ACP  (cytosol)
   Genes: RLEG3_RS22225 and RLEG3_RS03345

226. 1,4-alpha-glucan-branching enzyme
   Phosphate + Glycogen <=> Glucose-1-phosphate + glycogen(n-1)  (cytosol)
   Genes: RLEG3_RS18585

227. rxn04133
   H2O + 5-Hydroxyisourate => CO2 + H+ + Allantoin  (cytosol)
   KEGG R06064

228. Allantoin amidohydrolase, EC 3.5.2.5
   H2O + Allantoin <=> Allantoate  (cytosol)
   Genes: RLEG3_RS23490
   KEGG R02424

229. Acetamide amidohydrolase, EC 3.5.1.4
   H2O + Acetamide => NH3 + Acetate  (cytosol)
   Genes: RLEG3_RS19425 and RLEG3_RS27325
   KEGG R00321

230. Cystathionine L-homocysteine-lyase (deaminating), EC 4.4.1.8
   H2O + Cystathionine => NH3 + Pyruvate + Homocysteine  (cytosol)
   Genes: RLEG3_RS08960
   KEGG R01285

231. 2-Acetolactate pyruvate-lyase (carboxylating), EC 2.2.1.6
   TPP + ALCTT <=> Pyruvate + 2-Hydroxyethyl-ThPP  (cytosol)
   Genes: RLEG3_RS13965 and RLEG3_RS13970 and RLEG3_RS10110
   KEGG R03050

232. (S)-2-Aceto-2-hydroxybutanoate pyruvate-lyase (carboxylating), EC 2.2.1.6
   2-Oxobutyrate + 2-Hydroxyethyl-ThPP <=> TPP + 2-Aceto-2-hydroxybutanoate  (cytosol)
   Genes: RLEG3_RS13965 and RLEG3_RS13970 and RLEG3_RS10110
   KEGG R04673

233. trans-Octodec-2-enoyl-ACP:NAD+ oxidoreductase (A-specific), EC 1.3.1.0
   NADH + H+ + trans-Octodec-2-enoyl-ACP => NAD + Octodecanoyl-ACP  (cytosol)
   Genes: RLEG3_RS22225 and RLEG3_RS03345

234. 2-Methylpropanoyl-CoA:oxygen 2,3-oxidoreductase, EC 1.3.99.2
   O2 + 2 Isobutyryl-CoA => 2 H2O + 2 Methacrylyl-CoA  (cytosol)
   Genes: RLEG3_RS30625 and RLEG3_RS31505

235. rxn12008, EC 2.5.1.-
   Isopentenyldiphosphate + all-trans-Heptaprenyl diphosphate => PPi + H+ + Farnesylfarnesylgeraniol  (cytosol)
   KEGG R05611

236. S-Adenosyl-L-methionine hydrolase, EC 3.3.1.2
   H+ + 5-Methylthioadenosine + L-Homoserine => H2O + S-Adenosyl-L-methionine  (cytosol)
   KEGG R00175

237. menaquinone biosynthesis protein-related, EC 2.5.1.64, 4.1.1.71, 4.1.3.-
   2-Oxoglutarate + H+ + Isochorismate => CO2 + Pyruvate + SHCHC  (cytosol)